Organism: Homo sapiens
Category: Metabolic

Summary:
A triglyceride (TG, triacylglycerol, TAG, or triacylglyceride) is an ester derived from glycerol and three fatty acids. Triglycerides are the main constituents of body fat in humans and other animals, as well as vegetable fat. They are also present in the blood to enable the bidirectional transference of adipose fat and blood glucose from the liver, and are a major component of human skin oils. (Wikipedia) De novo biosynthesis of triglycerides is also known as the phosphatidic acid pathway, and it is mainly associated with the liver and adipose tissue. All membrane-localized enzymes are coloured dark green in the image. First, dihydroxyacetone phosphate (or glycerone phosphate) from glycolysis is used by the cytosolic enzyme glycerol-3-phosphate dehydrogenase [NAD(+)] to synthesize sn-glycerol 3-phosphate. Second, the mitochondrial outer membrane enzyme glycerol-3-phosphate acyltransferase esterifies an acyl-group to the sn-1 position of sn-glycerol 3-phosphate to form 1-acyl-sn-glycerol 3-phosphate (lysophosphatidic acid or LPA). The next three steps are localized to the endoplasmic reticulum membrane. The enzyme 1-acyl-sn-glycerol-3-phosphate acyltransferase converts LPA into phosphatidic acid (1,2-diacyl-sn-glycerol 3-phosphate) by esterifying an acyl-group to the sn-2 position of the glycerol backbone. Next, magnesium-dependent phosphatidate phosphatase catalyzes the conversion of phosphatidic acid into diacylglycerol. Last, the enzyme diacylglycerol O-acyltransferase synthesizes triacylglycerol from diacylglycerol and a fatty acyl-CoA.

Reactions:
1. NADH + Dihydroxyacetone phosphate + Hydrogen Ion => NAD + Glycerol 3-phosphate; catalysed by Glycerol-3-phosphate dehydrogenase [NAD(+)], cytoplasmic (GPD1)
2. Nonadecanoyl-CoA + Glycerol 3-phosphate => Coenzyme A + LPA(19:0/0:0); catalysed by Glycerol-3-phosphate acyltransferase 1, mitochondrial (GPAM)
3. Anteisopentacosanoyl-CoA + LPA(19:0/0:0) => Coenzyme A + PA(19:0/a-25:0); catalysed by 1-acyl-sn-glycerol-3-phosphate acyltransferase alpha (AGPAT1)
4. Water + PA(19:0/a-25:0) => DG(19:0/a-25:0/0:0) + Phosphate; catalysed by Phosphatidate phosphatase LPIN1 (LPIN1)
5. DG(19:0/a-25:0/0:0) + Isohexadecanoyl-CoA => Coenzyme A + TG(19:0/a-25:0/i-16:0); catalysed by Diacylglycerol O-acyltransferase 1 (DGAT1)

Linked pathways:
Glycolysis via Dihydroxyacetone phosphate

Proteins:
Glycerol-3-phosphate acyltransferase 1, mitochondrial (GPAM, Q9HCL2); Glycerol-3-phosphate dehydrogenase [NAD(+)], cytoplasmic (GPD1, P21695); 1-acyl-sn-glycerol-3-phosphate acyltransferase alpha (AGPAT1, Q99943); Diacylglycerol O-acyltransferase 1 (DGAT1, O75907); Phosphatidate phosphatase LPIN1 (LPIN1, Q14693)

Metabolites:
Anteisopentacosanoyl-CoA; Coenzyme A; DG(19:0/a-25:0/0:0); Dihydroxyacetone phosphate; Glycerol 3-phosphate; Hydrogen Ion; Isohexadecanoyl-CoA; LPA(19:0/0:0); NAD; NADH; Nonadecanoyl-CoA; PA(19:0/a-25:0); Phosphate; TG(19:0/a-25:0/i-16:0); Water

References:
PMID 18238778, PMID 21873652, PMID 16214399, PMID 8944226, PMID 24549054, PMID 7772607, PMID 14702039, PMID 17974005

Pathway: De Novo Triacylglycerol Biosynthesis TG(19:0/a-25:0/i-16:0) (SMP0033497, PW034399)